EaedisUSNM41457 (maureencarey/paradigm): Cell Envelope Biosynthesis
Organism: an organism or community that the file does not name
27 reactions and 7 genes.
The model file names no subsystems; reactions are grouped by the subsystem or pathway that their identifiers have in BiGG, VMH, KEGG or MetaCyc, so a group may be only a fragment of its pathway.

reaction | equation | compartment | EC | gene rule | PMID
3-oxoacyl-[acyl-carrier-protein] reductase (n-C12:0) | 3-Oxododecanoyl-[acyl-carrier protein] + H+ + NADPH → (R)-3-Hydroxydodecanoyl-[acyl-carrier protein] + NADP+ | cytosol | 2.3.1.-, 2.3.1.86, 2.3.1.85, 1.1.1.100 | EDEG_02188-t26_1-p1 | -
3-oxoacyl-[acyl-carrier-protein] reductase (n-C14:1) | 3-oxo-cis-myristol-7-eoyl-[acyl-carrier protein] + H+ + NADPH → (R)-3-hydroxy-cis-myristol-7-eoyl-[acyl-carrier protein] + NADP+ | cytosol | 1.1.1.100 | EDEG_02188-t26_1-p1 | -
3-oxoacyl-[acyl-carrier-protein] reductase (n-C16:1) | 3-oxo-cis-palm-9-eoyl-[acyl-carrier protein] + H+ + NADPH → (R)-3-hydroxy-cis-palm-9-eoyl-[acyl-carrier protein] + NADP+ | cytosol | 1.1.1.100 | EDEG_02188-t26_1-p1 | -
Acyl-[acyl-carrier-protein] synthetase  (n-C18:1) | Acyl carrier protein + ATP + Octadecenoate (n-C18:1) → AMP + Cis-octadec-11-enoyl-[acyl-carrier protein] (n-C18:1) + Diphosphate | cytosol | - | EDEG_00449-t26_1-p1 | -
Acyl-[acyl-carrier-protein] synthetase  (n-C18:0) | Acyl carrier protein + ATP + Octadecanoate (n-C18:0) → AMP + Octadecanoyl-ACP (n-C18:0ACP) + Diphosphate | cytosol | 6.2.1.20 | EDEG_00449-t26_1-p1 | -
Acyl-[acyl-carrier-protein] synthetase  (n-C8:0) | Acyl carrier protein + ATP + Octanoate (n-C8:0) → AMP + Octanoyl-ACP (n-C8:0ACP) + Diphosphate | cytosol | 6.2.1. | EDEG_00449-t26_1-p1 | -
Glucosamine-1-phosphate N-acetyltransferase | Acetyl-CoA + D-Glucosamine 1-phosphate → N-Acetyl-D-glucosamine 1-phosphate + CoA + H+ | cytosol | 2.3.1.157, 2.3.1.4 | EDEG_00763-t26_1-p1 | -
UDP-N-acetylglucosamine diphosphorylase | N-Acetyl-D-glucosamine 1-phosphate + H+ + UTP → Diphosphate + UDP-N-acetyl-D-glucosamine | cytosol | 2.7.7.23 | EDEG_00763-t26_1-p1 or EDEG_01104-t26_1-p1 | -
Mannose-1-phosphate guanylyltransferase (GDP) | GDP + H+ + D-Mannose 1-phosphate → GDP-D-mannose + Phosphate | cytosol | 2.7.7.22 | EDEG_00763-t26_1-p1 | -
3-oxoacyl-[acyl-carrier-protein] reductase (n-C14:0) | 3-Oxotetradecanoyl-[acyl-carrier protein] + H+ + NADPH → (R)-3-Hydroxytetradecanoyl-[acyl-carrier protein] + NADP+ | cytosol | 2.3.1.-, 2.3.1.86, 2.3.1.85, 1.1.1.100 | EDEG_02188-t26_1-p1 | -
3-oxoacyl-[acyl-carrier-protein] reductase (n-C8:0) | 3-Oxooctanoyl-[acyl-carrier protein] + H+ + NADPH → (R)-3-Hydroxyoctanoyl-[acyl-carrier protein] + NADP+ | cytosol | 2.3.1.-, 2.3.1.86, 2.3.1.85, 1.1.1.100 | EDEG_02188-t26_1-p1 | -
Acyl-[acyl-carrier-protein] synthetase (n-C14:0) | Acyl carrier protein + ATP + Tetradecanoate (n-C14:0) → AMP + Myristoyl-ACP (n-C14:0ACP) + Diphosphate | cytosol | 6.2.1.20 | EDEG_00449-t26_1-p1 | -
Acyl-[acyl-carrier-protein] synthetase  (n-C16:0) | Acyl carrier protein + ATP + Hexadecanoate (n-C16:0) → AMP + Palmitoyl-ACP (n-C16:0ACP) + Diphosphate | cytosol | 6.2.1.20 | EDEG_00449-t26_1-p1 | -
Acyl-[acyl-carrier-protein] synthetase  (n-C16:1) | Acyl carrier protein + ATP + Hexadecenoate (n-C16:1) → AMP + Cis-hexadec-9-enoyl-[acyl-carrier protein] (n-C16:1) + Diphosphate | cytosol | - | EDEG_00449-t26_1-p1 | -
Acyl-[acyl-carrier-protein] synthetase  (n-C12:0) | Acyl carrier protein + ATP + Dodecanoate (n-C12:0) → AMP + Dodecanoyl-ACP (n-C12:0ACP) + Diphosphate | cytosol | 6.2.1. | EDEG_00449-t26_1-p1 | -
UTP-glucose-1-phosphate uridylyltransferase (irreversible) | D-Glucose 1-phosphate + H+ + UTP → Diphosphate + UDPglucose | cytosol | 2.7.7.64, 2.7.7.9 | EDEG_00186-t26_1-p1 or EDEG_00763-t26_1-p1 | -
3-oxoacyl-[acyl-carrier-protein] reductase (n-C12:1) | 3-oxo-cis-dodec-5-enoyl-[acyl-carrier protein] + H+ + NADPH → (R)-3-hydroxy-cis-dodec-5-enoyl-[acyl-carrier protein] + NADP+ | cytosol | 1.1.1.100 | EDEG_02188-t26_1-p1 | -
3-oxoacyl-[acyl-carrier-protein] reductase (n-C16:0) | 3-Oxohexadecanoyl-[acyl-carrier protein] + H+ + NADPH → R-3-hydroxypalmitoyl-[acyl-carrier protein] + NADP+ | cytosol | 2.3.1.-, 2.3.1.86, 2.3.1.85, 1.1.1.100 | EDEG_02188-t26_1-p1 | -
3-oxoacyl-[acyl-carrier-protein] reductase (n-C18:0) | 3-Oxooctadecanoyl-[acyl-carrier protein] + H+ + NADPH → (R)-3-Hydroxyoctadecanoyl-[acyl-carrier protein] + NADP+ | cytosol | 1.1.1.100 | EDEG_02188-t26_1-p1 | -
Phosphoglucosamine mutase | D-Glucosamine 1-phosphate → D-Glucosamine 6-phosphate | cytosol | 5.4.2.10 | EDEG_02496-t26_1-p1 | -
3-oxoacyl-[acyl-carrier-protein] reductase (n-C10:0) | 3-Oxodecanoyl-[acyl-carrier protein] + H+ + NADPH → (R)-3-Hydroxydecanoyl-[acyl-carrier protein] + NADP+ | cytosol | 2.3.1.-, 2.3.1.86, 2.3.1.85, 1.1.1.100 | EDEG_02188-t26_1-p1 | -
3-oxoacyl-[acyl-carrier-protein] reductase (n-C18:1) | 3-oxo-cis-vacc-11-enoyl-[acyl-carrier protein] + H+ + NADPH → (R)-3-hydroxy-cis-vacc-11-enoyl-[acyl-carrier protein] + NADP+ | cytosol | 1.1.1.100 | EDEG_02188-t26_1-p1 | -
3-oxoacyl-[acyl-carrier-protein] reductase (n-C4:0) | Acetoacetyl-ACP + H+ + NADPH → (3R)-3-Hydroxyacyl-[acyl-carrier protein] + NADP+ | cytosol | 1.1.1.100 | EDEG_02188-t26_1-p1 | -
3-oxoacyl-[acyl-carrier-protein] reductase (n-C6:0) | 3-Oxohexanoyl-[acyl-carrier protein] + H+ + NADPH → (R)-3-Hydroxyhexanoyl-[acyl-carrier protein] + NADP+ | cytosol | 2.3.1.-, 2.3.1.86, 2.3.1.85, 1.1.1.100 | EDEG_02188-t26_1-p1 | -
Acyl-[acyl-carrier-protein] synthetase  (n-C14:1) | Acyl carrier protein + ATP + Tetradecenoate (n-C14:1) → AMP + Diphosphate + Cis-tetradec-7-enoyl-[acyl-carrier protein] (n-C14:1) | cytosol | 6.2.1.20 | EDEG_00449-t26_1-p1 | -
Acyl-[acyl-carrier-protein] synthetase  (n-C10:0) | Acyl carrier protein + ATP + Decanoate (n-C10:0) → AMP + Decanoyl-ACP (n-C10:0ACP) + Diphosphate | cytosol | 6.2.1.20 | EDEG_00449-t26_1-p1 | -
Glutamine-fructose-6-phosphate transaminase | D-Fructose 6-phosphate + L-Glutamine → D-Glucosamine 6-phosphate + L-Glutamate | cytosol | 2.6.1.16 | EDEG_03363-t26_1-p1 | -

Genes: EDEG_02188-t26_1-p1, EDEG_00449-t26_1-p1, EDEG_00763-t26_1-p1, EDEG_00186-t26_1-p1, EDEG_02496-t26_1-p1, EDEG_01104-t26_1-p1, EDEG_03363-t26_1-p1